One subsystem of GapfilledCSC031 (pnnl-predictive-phenomics/concerto), a genome-scale metabolic model of an organism or community that the file does not name: 10 reactions and 7 genes.
The model file names no subsystems; reactions are grouped by the subsystem or pathway that their identifiers have in BiGG, VMH, KEGG or MetaCyc, so a group may be only a fragment of its pathway.

1. ATP:GTP 3'-diphosphotransferase, EC 2.7.6.5
   ATP + GTP => AMP + Guanosine 3'-diphosphate 5'-triphosphate + H+  (cytosol)
   Genes: LFNDFJ_10915

2. Nucleotide phosphatase
   Nicotinate D-ribonucleoside + Phosphate <=> Nicotinate + Alpha-D-Ribose 1-phosphate + H+  (cytosol)

3. Staphyloferrin A Mediated Iron Acquisition
   Fe2+ + Staphyloferrin A <=> Iron bound extracellular staphyloferrin A  (extracellular space)
   Genes: LFNDFJ_11035

4. Staphyloferrin B Mediated Iron Acquisition
   Fe2+ + Staphyloferrin B <=> Iron bound extracellular staphyloferrin B  (extracellular space)
   Genes: LFNDFJ_11035

5. Hydrogen peroxide reductase (thioredoxin), EC 1.11.1.15, 1.11.1.16
   Hydrogen peroxide + Reduced thioredoxin => 2 H2O + Oxidized thioredoxin  (cytosol)
   Genes: LFNDFJ_02805 or LFNDFJ_06075 or LFNDFJ_13225 or (LFNDFJ_06075 and LFNDFJ_13225)

6. Thiazole phosphate synthesis
   ATP + L-Cysteine + 1-deoxy-D-xylulose 5-phosphate + L-Tyrosine => 4-Hydroxy-benzyl alcohol + 4-Methyl-5-(2-phosphoethyl)-thiazole + L-Alanine + AMP + CO2 + H2O + Diphosphate + H+  (cytosol)

7. Thiamine diphosphokinase
   ATP + Thiamin => AMP + Thiamine diphosphate + H+  (cytosol)

8. Glycine-cleavage complex
   GcvH N6-(lipoyl)lysine + Glycine + H+ => CO2 + S-Aminomethyldihydrolipoylprotein (gcvH)  (cytosol)
   Genes: LFNDFJ_06775

9. Glycine cleavage complex
   S-Aminomethyldihydrolipoylprotein (gcvH) + 5,6,7,8-Tetrahydrofolate => Dihydrolipolprotein (gcvH) + 5,10-Methylenetetrahydrofolate + Ammonium  (cytosol)
   Genes: LFNDFJ_06775

10. Glycine-cleavage complex
   Dihydrolipolprotein (gcvH) + NAD+ <=> GcvH N6-(lipoyl)lysine + H+ + NADH  (cytosol)
   Genes: LFNDFJ_06775 and LFNDFJ_12580

Genes: LFNDFJ_06775, LFNDFJ_12580, LFNDFJ_10915, LFNDFJ_11035, LFNDFJ_02805, LFNDFJ_06075, LFNDFJ_13225

Subsystem: Cofactor and Prosthetic Group Metabolism